One subsystem of Lactobacillus similis DSM 23365 = JCM 2765 (Tjmoutinho/Lactobacillus), a genome-scale metabolic model of Secundilactobacillus similis DSM 23365 = JCM 2765: 21 reactions and 30 genes.
The model file names no subsystems; reactions are grouped by the subsystem or pathway that their identifiers have in BiGG, VMH, KEGG or MetaCyc, so a group may be only a fragment of its pathway.

reaction | equation | compartment | EC | gene rule | PMID
ITP:oxaloacetate carboxy-lyase (adding ITP; phosphoenolpyruvate-forming) | Oxaloacetate + ITP <=> CO2 + Phosphoenolpyruvate + IDP | cytosol | 4.1.1.32 | 1423804_._4_._peg_._1965 | -
ATP:pyruvate 2-O-phosphotransferase | ATP + Pyruvate <=> ADP + Phosphoenolpyruvate + H+ | cytosol | 2.7.1.40 | 1423804_._4_._peg_._2039 | -
2-phospho-D-glycerate hydro-lyase (phosphoenolpyruvate-forming) | 2-Phospho-D-glycerate <=> H2O + Phosphoenolpyruvate | cytosol | 4.2.1.11 | 1423804_._4_._peg_._1628 | -
Salicin 6-phosphate glucohydrolase | H2O + Salicin-6P => beta-D-Glucose 6-phosphate + Saligenin | cytosol | 3.2.1.86 | 1423804_._4_._peg_._138 or 1423804_._4_._peg_._138 | -
beta-D-Glucose 6-phosphate ketol-isomerase | beta-D-Glucose 6-phosphate <=> D-fructose-6-phosphate | cytosol | 5.3.1.9 | 1423804_._4_._peg_._1928 | -
ATP:beta-D-glucose 6-phosphotransferase | ATP + beta-D-Glucose <=> ADP + H+ + beta-D-Glucose 6-phosphate | cytosol | 2.7.1.1, 2.7.1.2 | 1423804_._4_._peg_._809 | -
alpha-D-Glucose 6-phosphate ketol-isomerase | D-glucose-6-phosphate <=> beta-D-Glucose 6-phosphate | cytosol | 5.1.3.15, 5.3.1.9 | 1423804_._4_._peg_._1928 | -
D-Glyceraldehyde-3-phosphate:NAD+ oxidoreductase(phosphorylating) | NAD + Phosphate + Glyceraldehyde3-phosphate <=> NADH + H+ + 1,3-Bisphospho-D-glycerate | cytosol | 1.2.1.12, 1.2.1.59 | 1423804_._4_._peg_._1631 or 1423804_._4_._peg_._617 | -
ATP:3-phospho-D-glycerate 1-phosphotransferase | ATP + 3-Phosphoglycerate <=> ADP + 1,3-Bisphospho-D-glycerate | cytosol | 2.7.2.3 | 1423804_._4_._peg_._1630 | -
GTP:oxaloacetate carboxy-lyase (adding GTP;phosphoenolpyruvate-forming) | Oxaloacetate + GTP => CO2 + GDP + Phosphoenolpyruvate | cytosol | 4.1.1.32 | 1423804_._4_._peg_._1965 | -
(S)-Lactate:NAD+ oxidoreductase | NAD + L-Lactate <=> NADH + Pyruvate + H+ | cytosol | 1.1.1.27 | (1423804_._4_._peg_._1229 or 1423804_._4_._peg_._1400 or 1423804_._4_._peg_._352) or (1423804_._4_._peg_._1229 or 1423804_._4_._peg_._1400 or 1423804_._4_._peg_._352) | -
pyruvate:thiamin diphosphate acetaldehydetransferase (decarboxylating) | Pyruvate + TPP + H+ => CO2 + 2-Hydroxyethyl-ThPP | cytosol | 1.2.4.1, 2.2.1.6, 4.1.1.1 | 1423804_._4_._peg_._2371 or (1423804_._4_._peg_._2442 and 1423804_._4_._peg_._2443) | -
2-(alpha-Hydroxyethyl)thiamine diphosphate:lipoamide | Lipoamide + 2-Hydroxyethyl-ThPP <=> TPP + S-Acetyldihydrolipoamide | cytosol | 1.2.4.1 | 1423804_._4_._peg_._2442 and 1423804_._4_._peg_._2443 | -
acetyl-CoA:enzyme N6-(dihydrolipoyl)lysine S-acetyltransferase | Acetyl-CoA + Dihydrolipoamide <=> CoA + S-Acetyldihydrolipoamide | cytosol | 2.3.1.12 | 1423804_._4_._peg_._2444 | -
D-glyceraldehyde-3-phosphate aldose-ketose-isomerase | Glyceraldehyde3-phosphate <=> Glycerone-phosphate | cytosol | 5.3.1.1 | 1423804_._4_._peg_._1629 | -
D-Glucose-1-phosphate:D-glucose-1-phosphate 6-phosphotransferase | 2 H+ + 2 Glucose-1-phosphate <=> D-Glucose + alpha-D-glucose-1,6-biphosphate | cytosol | 2.7.1.41 | 1423804_._4_._peg_._1878 | -
D-glucose 1-epimerase | D-Glucose <=> beta-D-Glucose | cytosol | 5.1.3.3 | 1423804_._4_._peg_._1449 or 1423804_._4_._peg_._211 | -
Arbutin 6-phosphate glucohydrolase | H2O + Arbutin-6P => Quinol + beta-D-Glucose 6-phosphate | cytosol | 3.2.1.86 | 1423804_._4_._peg_._138 or 1423804_._4_._peg_._138 | -
2-Phospho-D-glycerate 2,3-phosphomutase | 2-Phospho-D-glycerate <=> 3-Phosphoglycerate | cytosol | 5.4.2.1, 5.4.2.11, 5.4.2.12 | 1423804_._4_._peg_._2211 or 1423804_._4_._peg_._3023 | -
Ethanol:NAD+ oxidoreductase | NAD + Ethanol <=> NADH + H+ + Acetaldehyde | cytosol | 1.1.1.1, 1.1.1.71 | (1423804_._4_._peg_._1481 or 1423804_._4_._peg_._1793 or 1423804_._4_._peg_._1885 or 1423804_._4_._peg_._400 or 1423804_._4_._peg_._473 or 1423804_._4_._peg_._78) or (1423804_._4_._peg_._1481 or 1423804_._4_._peg_._1793 or 1423804_._4_._peg_._1885 or 1423804_._4_._peg_._400 or 1423804_._4_._peg_._473 or 1423804_._4_._peg_._78) | -
alpha-D-Glucose 1-phosphate 1,6-phosphomutase | Glucose-1-phosphate <=> D-glucose-6-phosphate | cytosol | 5.4.2.2, 5.4.2.5 | 1423804_._4_._peg_._1688 or 1423804_._4_._peg_._3358 | -

Subsystem: Glycolysis / Gluconeogenesis